C_beijerinckii_791 (DriesClose/Validation-PaRMMoSaHN): genome-scale metabolic model of an organism or community that the file does not name
File C_beijerinckii_791_gapseq_an-draft.xml in the GitHub repository DriesClose/Validation-PaRMMoSaHN.
gapseq version: 1.4.0; Sequence DB md5sum: 954ab58 (2024-11-06, Bacteria)

The model has 2441 reactions, 2066 metabolites and 875 genes. Metabolites by compartment: cytosol 1846, extracellular space 202, periplasm 18.

Subsystems (reactions, genes):
- Reactions with no subsystem: 295, 166
- Exchange and demand reactions: 203, 0
- oleate beta-oxidation: 108, 14
- palmitate biosynthesis II (type II fatty acid synthase): 96, 12
- stearate biosynthesis II (bacteria and plants): 96, 12
- PWY-8279: 87, 12
- stearate biosynthesis IV: 82, 11
- fatty acid salvage: 81, 9
- phytol degradation: 80, 23
- serotonin degradation: 79, 20
- anteiso-branched-chain fatty acid biosynthesis: 71, 14
- odd iso-branched-chain fatty acid biosynthesis: 71, 14
- even iso-branched-chain fatty acid biosynthesis: 71, 14
- 2-methyl-branched fatty acid beta-oxidation: 70, 15
- valproate beta-oxidation: 66, 14
- mycolate biosynthesis: 64, 12
- sphingosine and sphingosine-1-phosphate metabolism: 63, 13
- palmitoleate biosynthesis I (from (5Z)-dodec-5-enoate): 63, 12
- platensimycin biosynthesis: 62, 11
- fatty acid elongation -- saturated: 62, 10
- fatty acid beta-oxidation I: 60, 8
- fatty acid beta-oxidation II (peroxisome): 60, 8
- benzoyl-CoA biosynthesis: 60, 8
- fatty acid beta-oxidation VI (peroxisome): 60, 8
- (8E,10E)-dodeca-8,10-dienol biosynthesis: 59, 13
- streptorubin B biosynthesis: 59, 9
- noradrenaline and adrenaline degradation: 58, 18
- 8-amino-7-oxononanoate biosynthesis I: 58, 9
- octane oxidation: 57, 6
- fatty acid alpha-oxidation II: 57, 6
- ceramide degradation by alpha-oxidation: 57, 6
- (5Z)-dodecenoate biosynthesis I: 57, 9
- gondoate biosynthesis (anaerobic): 57, 9
- oleate biosynthesis IV (anaerobic): 57, 9
- (5Z)-dodecenoate biosynthesis II: 57, 9
- ceramide and sphingolipid recycling and degradation (yeast): 56, 6
- heterolactic fermentation: 54, 33
- tetradecanoate biosynthesis (mitochondria): 54, 12
- cis-vaccenate biosynthesis: 52, 12
- pyrimidine deoxyribonucleotides de novo biosynthesis I: 50, 40
- suberin monomers biosynthesis: 50, 2
- pyrimidine deoxyribonucleotides de novo biosynthesis III: 48, 39
- octanoyl-[acyl-carrier protein] biosynthesis (mitochondria, yeast): 48, 9
- cutin biosynthesis: 47, 1
- stearate biosynthesis I (animals and fungi): 47, 1
- sporopollenin precursors biosynthesis: 47, 1
- L-tryptophan degradation V (side chain pathway): 46, 16
- pyrimidine deoxyribonucleotides biosynthesis from CTP: 44, 38
- adipate biosynthesis: 44, 13
- adipate degradation: 44, 13
- MUC-GLYCAN DEG: 44, 2
- glycolysis I (from glucose 6-phosphate): 43, 18
- ethanol degradation II: 43, 16
- glycolysis III (from glucose): 42, 18
- L-tryptophan degradation X (mammalian, via tryptamine): 42, 9
- dopamine degradation: 42, 7
- aromatic biogenic amine degradation (bacteria): 42, 7
- phenylacetate degradation I (aerobic): 42, 8
- benzoyl-CoA degradation I (aerobic): 42, 8
- stearate biosynthesis III (fungi): 42, 10
- putrescine degradation III: 41, 7
- cholesterol degradation to androstenedione I (cholesterol oxidase): 41, 5
- cholesterol degradation to androstenedione II (cholesterol dehydrogenase): 41, 5
- docosahexaenoate biosynthesis III (6-desaturase, mammals): 41, 5
- (4Z,7Z,10Z,13Z,16Z)-docosapentaenoate biosynthesis (6-desaturase): 41, 5
- methyl ketone biosynthesis (engineered): 41, 6
- pyruvate fermentation to hexanol (engineered): 40, 12
- 8-amino-7-oxononanoate biosynthesis IV: 40, 6
- palmitate biosynthesis I (type I fatty acid synthase): 40, 14
- glycolysis II (from fructose 6-phosphate): 39, 17
- BIFIDOSHUNT2: 39, 26
- stachyose degradation: 39, 8
- 4-hydroxybenzoate biosynthesis III (plants): 39, 6
- oleate biosynthesis I (plants): 39, 4
- UTP and CTP dephosphorylation I: 38, 33
- Bifidobacterium shunt: 38, 26
- androstenedione degradation: 38, 5
- androstenedione degradation II (anaerobic): 38, 5
- pyrimidine deoxyribonucleotides de novo biosynthesis II: 37, 9
- glycolysis IV (plant cytosol): 37, 20
- pyruvate fermentation to isobutanol (engineered): 36, 19
- pyrimidine deoxyribonucleotides de novo biosynthesis IV: 36, 38
- fatty acid biosynthesis initiation (type I): 35, 13
- phenylethanol biosynthesis: 35, 13
- salidroside biosynthesis: 35, 13
- capsaicin biosynthesis: 35, 2
- Spodoptera littoralis pheromone biosynthesis: 35, 8
- long chain fatty acid ester synthesis (engineered): 34, 6
- 3-hydroxypropanoate/4-hydroxybutanate cycle: 34, 20
- pyruvate fermentation to butanol I: 34, 24
- formaldehyde assimilation II (assimilatory RuMP Cycle): 34, 16
- 6-gingerol analog biosynthesis (engineered): 34, 1
- mitochondrial NADPH production (yeast): 33, 13
- L-glutamate degradation V (via hydroxyglutarate): 33, 27
- long-chain fatty acid activation: 33, 1
- wax esters biosynthesis II: 33, 1
- gamma-linolenate biosynthesis II (animals): 33, 1
- linoleate biosynthesis II (animals): 33, 1
- phosphatidylcholine acyl editing: 33, 1
- alkane biosynthesis II: 33, 1
- icosapentaenoate biosynthesis II (6-desaturase, mammals): 33, 1
- icosapentaenoate biosynthesis III (8-desaturase, mammals): 33, 1
- dZTP biosynthesis: 31, 6
- L-isoleucine degradation I: 31, 12
- ethanol degradation IV: 30, 6
- tunicamycin biosynthesis: 30, 4
- pyruvate fermentation to butanoate: 30, 22
- (R)- and (S)-3-hydroxybutanoate biosynthesis (engineered): 30, 5
- melibiose degradation: 30, 1
- inosine 5'-phosphate degradation: 29, 9
- adenosine nucleotides degradation II: 29, 8
- pyruvate fermentation to butanol II (engineered): 29, 11
- L-phenylalanine degradation IV (mammalian, via side chain): 29, 10
- detoxification of reactive carbonyls in chloroplasts: 29, 6
- 4-oxopentanoate degradation: 29, 6
- guanosine nucleotides degradation III: 28, 8
- reductive TCA cycle I: 28, 21
- TCA cycle VII (acetate-producers): 28, 14
- TCA cycle I (prokaryotic): 28, 16
- 1,3-propanediol biosynthesis (engineered): 28, 10
- propanoate fermentation to 2-methylbutanoate: 28, 16
- L-arabinose degradation II: 28, 8
- partial TCA cycle (obligate autotrophs): 27, 11
- TCA cycle VI (Helicobacter): 27, 13
- formaldehyde assimilation III (dihydroxyacetone cycle): 27, 18
- pyridine nucleotide cycling (plants): 26, 9
- ethanol degradation III: 26, 5
- 2-methylpropene degradation: 26, 6
- TCA cycle IV (2-oxoglutarate decarboxylase): 26, 20
- methylglyoxal degradation III: 26, 6
- D-galactose degradation IV: 26, 6
- D-arabinose degradation V: 26, 6
- Rubisco shunt: 25, 16
- glutaryl-CoA degradation: 25, 13
- TCA cycle V (2-oxoglutarate synthase): 25, 18
- 3-methylbutanol biosynthesis (engineered): 25, 18
- PWY-8427: 25, 5
- petroselinate biosynthesis: 25, 10
- glycogen degradation I: 24, 15
- histamine degradation: 24, 7
- hypotaurine degradation: 24, 8
- methylaspartate cycle: 24, 16
- gluconeogenesis III: 24, 14
- homocysteine and cysteine interconversion: 24, 10
- L-isoleucine biosynthesis I (from threonine): 23, 12
- PWY-8404: 23, 12
- fatty acid alpha-oxidation I (plants): 23, 5
- alkane oxidation: 23, 5
- limonene degradation IV (anaerobic): 23, 5
- Calvin-Benson-Bassham cycle: 23, 14
- butanol and isobutanol biosynthesis (engineered): 22, 17
- gluconeogenesis I: 22, 16
- Entner-Doudoroff pathway III (semi-phosphorylative): 22, 14
- acetylene degradation: 22, 15
- pyruvate fermentation to ethanol III: 22, 15
- pyrimidine ribonucleosides salvage I: 22, 1
- sitosterol degradation to androstenedione: 22, 2
- bacterial bioluminescence: 22, 4
- unsaturated, even numbered fatty acid beta-oxidation: 22, 3
- L-isoleucine biosynthesis III: 21, 9
- L-valine biosynthesis: 21, 9
- adenosine deoxyribonucleotides de novo biosynthesis II: 21, 4
- guanosine deoxyribonucleotides de novo biosynthesis II: 21, 4
- glycolysis V (Pyrococcus): 21, 11
- pyruvate fermentation to ethanol I: 21, 14
- ethanolamine utilization: 21, 14
- methyl tert-butyl ether degradation: 21, 5
- glycogen degradation II: 21, 10
- reductive TCA cycle II: 21, 22
- FOLATE-SYN-GS1: 21, 12
- L-valine degradation II: 21, 12
- L-leucine degradation III: 21, 12
- L-isoleucine degradation II: 21, 12
- thyroid hormone metabolism II (via conjugation and/or degradation): 21, 2
- melatonin degradation I: 21, 2
- NAD(P)/NADPH interconversion: 20, 8
- adenine and adenosine salvage III: 20, 8
- Entner-Doudoroff pathway II (non-phosphorylative): 20, 10
- sucrose biosynthesis II: 20, 14
- L-tyrosine degradation III: 20, 14
- L-phenylalanine degradation III: 20, 14
- L-methionine biosynthesis I: 20, 9
- jasmonic acid biosynthesis: 20, 3
- L-valine degradation I: 20, 19
- saponin biosynthesis II: 20, 2
- heme degradation I: 20, 2
- nicotine degradation IV: 20, 2
- nicotine degradation V: 20, 2
- tRNA charging: 20, 26
- L-isoleucine biosynthesis IV: 19, 11
- NAD/NADP-NADH/NADPH cytosolic interconversion (yeast): 19, 6
- guanosine ribonucleotides de novo biosynthesis: 19, 5
- L-glutamine biosynthesis III: 19, 6
- ethanol degradation I: 19, 12
- (S)-propane-1,2-diol degradation: 19, 16
- pentose phosphate pathway (non-oxidative branch) II: 19, 10
- L-methionine biosynthesis II (plants): 19, 9
- ethylbenzene degradation (anaerobic): 19, 2
- 4-ethylphenol degradation (anaerobic): 19, 2
- fatty acid beta-oxidation (peroxisome, yeast): 19, 2
- 10-cis-heptadecenoyl-CoA degradation (yeast): 19, 2
- 10-trans-heptadecenoyl-CoA degradation (reductase-dependent, yeast): 19, 2
- 10-trans-heptadecenoyl-CoA degradation (MFE-dependent, yeast): 19, 2
- 9-cis, 11-trans-octadecadienoyl-CoA degradation (isomerase-dependent, yeast): 19, 2
- phenylethylamine degradation I: 19, 6
- TYR-DEG-4HPAC: 19, 7
- aerobic respiration I (cytochrome c): 19, 12
- aerobic respiration III (alternative oxidase pathway): 19, 12
- L-methionine degradation III: 18, 16
- pyruvate fermentation to ethanol II: 18, 16
- adenosine nucleotides degradation I: 18, 6
- guanine and guanosine salvage: 18, 7
- anaerobic energy metabolism (invertebrates, cytosol): 18, 8
- TCA cycle II (plants and fungi): 18, 16
- TCA cycle III (animals): 18, 16
- L-tryptophan degradation VI (via tryptamine): 18, 2
- melatonin degradation II: 18, 2
- NAD salvage pathway III (to nicotinamide riboside): 17, 4
- UTP and CTP de novo biosynthesis: 17, 4
- guanosine deoxyribonucleotides de novo biosynthesis I: 17, 3
- adenosine deoxyribonucleotides de novo biosynthesis: 17, 3
- guanosine nucleotides degradation II: 17, 5
- acetaldehyde biosynthesis I: 17, 11
- phosphatidylethanolamine biosynthesis I: 17, 1
- L-isoleucine biosynthesis II: 16, 12
- cellulose degradation II (fungi): 16, 13
- firefly bioluminescence: 16, 13
- EXC-STARCH-N27: 16, 37
- ppGpp biosynthesis: 16, 3
- purine deoxyribonucleosides salvage: 16, 4
- guanosine nucleotides degradation I: 16, 4
- TCA cycle VIII (Chlamydia): 16, 17
- L-phenylalanine degradation VI (Stickland reaction): 16, 9
- purine ribonucleosides degradation: 16, 6
- PWY-8440: 16, 10
- alpha-tomatine degradation: 15, 12
- linamarin degradation: 15, 12
- coumarin biosynthesis (via 2-coumarate): 15, 12
- lotaustralin degradation: 15, 12
- linustatin bioactivation: 15, 12
- neolinustatin bioactivation: 15, 12
- pyrimidine deoxyribonucleotides dephosphorylation: 15, 3
- pyrimidine deoxyribonucleotide phosphorylation: 15, 4
- adenine and adenosine salvage I: 15, 7
- (S)-lactate fermentation to propanoate, acetate and hydrogen: 15, 19
- purine nucleobases degradation II (anaerobic): 15, 14
- type I lipoteichoic acid biosynthesis (S. aureus): 15, 4
- seleno-amino acid biosynthesis (plants): 15, 12
- L-tyrosine degradation V (Stickland reaction): 15, 9
- PWY-8017-2: 15, 9
- starch biosynthesis: 15, 7
- folate transformations II: 15, 12
- phenylpropanoid biosynthesis: 15, 7
- CMP phosphorylation: 14, 3
- ethylmalonyl-CoA pathway: 14, 8
- PWY-8425: 14, 8
- PEPTIDOGLYCANSYN-PWY2: 14, 13
- L-lysine biosynthesis IV: 14, 9
- D-galactose degradation I (Leloir pathway): 14, 6
- incomplete reductive TCA cycle: 14, 19
- 4-hydroxybenzoate biosynthesis I (eukaryotes): 14, 8
- beta-alanine biosynthesis II: 14, 9
- N10-formyl-tetrahydrofolate biosynthesis: 14, 11
- pentose phosphate pathway (non-oxidative branch): 14, 10
- xyloglucan degradation II (exoglucanase): 14, 1
- oleate biosynthesis II (animals and fungi): 14, 0
- phosphatidate metabolism, as a signaling molecule: 14, 1
- starch degradation I: 13, 8
- C4 photosynthetic carbon assimilation cycle, PEPCK type: 13, 11
- sucrose degradation II (sucrose synthase): 13, 7
- glucose and glucose-1-phosphate degradation: 13, 4
- UDP-N-acetyl-D-galactosamine biosynthesis II: 13, 8
- tropane alkaloids biosynthesis: 13, 5
- sucrose degradation IV (sucrose phosphorylase): 13, 5
- LNT-DEGRADATION: 13, 8
- methylerythritol phosphate pathway I: 13, 8
- methylerythritol phosphate pathway II: 13, 8
- xanthine and xanthosine salvage: 13, 7
- mandelate degradation I: 13, 6
- adenine and adenosine salvage V: 13, 4
- purine deoxyribonucleosides degradation II: 13, 4
- purine deoxyribonucleosides degradation I: 13, 4
- nucleoside and nucleotide degradation (archaea): 13, 4
- NADH to cytochrome bd oxidase electron transfer I: 13, 7
- NADH to cytochrome bo oxidase electron transfer I: 13, 7
- Fe(II) oxidation: 13, 7
- UTP and CTP dephosphorylation II: 12, 32
- C4 photosynthetic carbon assimilation cycle, NAD-ME type: 12, 11
- L-lysine biosynthesis V: 12, 8
- sucrose degradation III (sucrose invertase): 12, 9
- UDP-N-acetyl-D-glucosamine biosynthesis II: 12, 7
- muropeptide degradation: 12, 2
- glutathione degradation (DUG pathway-yeast): 12, 2
- starch degradation V: 12, 8
- 2,5-xylenol and 3,5-xylenol degradation: 12, 11
- salinosporamide A biosynthesis: 12, 4
- fluoroacetate and fluorothreonine biosynthesis: 12, 7
- pyrimidine deoxyribonucleosides degradation: 12, 4
- BAI-PWY: 12, 5
- fatty acid biosynthesis initiation I: 12, 7
- NAD phosphorylation and dephosphorylation: 11, 2
- gallate degradation III (anaerobic): 11, 23
- polyhydroxybutanoate biosynthesis: 11, 5
- L-citrulline biosynthesis: 11, 13
- coenzyme B biosynthesis: 11, 5
- formaldehyde assimilation I (serine pathway): 11, 10
- UMP biosynthesis II: 11, 8
- sucrose degradation V (sucrose alpha-glucosidase): 11, 9
- uracil degradation I (reductive): 11, 12
- thymine degradation: 11, 12
- D-galacturonate degradation I: 11, 12
- pentose phosphate pathway (partial): 11, 5
- L-histidine biosynthesis: 11, 12
- L-leucine degradation I: 11, 11
- succinate fermentation to butanoate: 11, 22
- m-cresol degradation: 11, 8
- arsenic detoxification (mammals): 11, 3
- bile acid biosynthesis, neutral pathway: 11, 3
- flavin biosynthesis I (bacteria and plants): 10, 5
- S-adenosyl-L-methionine salvage I: 10, 4
- PWY-6151-GS: 10, 4
- adenine salvage: 10, 5
- reductive glycine pathway of autotrophic CO2 fixation: 10, 6
- L-arginine biosynthesis II (acetyl cycle): 10, 11
- UDP-N-acetylmuramoyl-pentapeptide biosynthesis II (lysine-containing): 10, 11
- UDP-N-acetylmuramoyl-pentapeptide biosynthesis I (meso-diaminopimelate containing): 10, 11
- PWY-8086-GS: 10, 15
- peptidoglycan recycling I: 10, 7
- PWY-8187: 10, 5
- L-cysteine biosynthesis III (from L-homocysteine): 10, 10
- 4-aminobutanoate degradation V: 10, 23
- tetrahydrofolate biosynthesis: 10, 9
- dTMP de novo biosynthesis (mitochondrial): 10, 9
- glycogen biosynthesis I (from ADP-D-Glucose): 10, 5
- dTDP-L-rhamnose biosynthesis: 10, 10
- glycogen biosynthesis III (from alpha-maltose 1-phosphate): 10, 6
- L-leucine biosynthesis: 10, 8
- bile acid 7alpha-dehydroxylation: 10, 5
- bile acid 7beta-dehydroxylation: 10, 5
- flavin biosynthesis III (fungi): 9, 5
- poly(ribitol phosphate) wall teichoic acid biosynthesis I (B. subtilis): 9, 35
- poly(ribitol phosphate) wall teichoic acid biosynthesis II (S. aureus): 9, 35
- poly(3-O-beta-D-glucopyranosyl-N-acetylgalactosamine 1-phosphate) wall teichoic acid biosynthesis: 9, 35
- poly(glycerol phosphate) wall teichoic acid biosynthesis: 9, 35
- NAD salvage pathway I (PNC VI cycle): 9, 7
- NAD de novo biosynthesis I (from aspartate): 9, 5
- L-proline biosynthesis I: 9, 3
- L-arginine degradation X (arginine monooxygenase pathway): 9, 2
- indole-3-acetate biosynthesis II: 9, 4
- UDP-N-acetyl-D-glucosamine biosynthesis I: 9, 4
- L-lysine biosynthesis II: 9, 13
- photorespiration II: 9, 10
- photorespiration III: 9, 8
- L-tryptophan degradation IV (via indole-3-lactate): 9, 4
- folate transformations I: 9, 5
- LWP-GS: 9, 6
- starch degradation III: 9, 6
- plasmalogen biosynthesis I (aerobic): 9, 4
- anandamide biosynthesis I: 9, 4
- L-glutamate degradation XI (reductive Stickland reaction): 9, 19
- 1,3-dimethylbenzene degradation to 3-methylbenzoate: 9, 8
- 1,4-dimethylbenzene degradation to 4-methylbenzoate: 9, 8
- 3-chlorotoluene degradation II: 9, 8
- salicin biosynthesis: 9, 8
- D-phenylglycine degradation: 9, 7
- toluene degradation to benzoate: 9, 8
- di-trans,poly-cis-undecaprenyl phosphate biosynthesis: 9, 2
- PWY66-429: 9, 5
- starch degradation II: 9, 6
- pyruvate fermentation to (R)-acetoin I: 8, 7
- pyruvate fermentation to (S)-acetoin: 8, 6
- L-Ndelta-acetylornithine biosynthesis: 8, 9
- L-arginine degradation I (arginase pathway): 8, 6
- L-proline degradation I: 8, 5
- L-arginine biosynthesis III (via N-acetyl-L-citrulline): 8, 9
- trehalose degradation V: 8, 4
- GDP-glucose biosynthesis: 8, 4
- glyoxylate cycle: 8, 2
- L-glutamate degradation II: 8, 7
- coenzyme M biosynthesis II: 8, 6
- 6-hydroxymethyl-dihydropterin diphosphate biosynthesis I: 8, 2
- L-lysine biosynthesis I: 8, 13
- L-lysine biosynthesis VI: 8, 13
- L-lysine degradation I: 8, 9
- L-lysine degradation X: 8, 9
- UMP biosynthesis I: 8, 7
- UMP biosynthesis III: 8, 8
- thiamine salvage IV (yeast): 8, 4
- UDP-N-acetylmuramoyl-pentapeptide biosynthesis III (meso-diaminopimelate containing): 8, 8
- L-arginine degradation VI (arginase 2 pathway): 8, 3
- L-proline biosynthesis III: 8, 3
- TRPSYN-PWY2: 8, 9
- chitin derivatives degradation: 8, 5
- GDP-mannose biosynthesis: 8, 4
- formaldehyde oxidation I: 8, 2
- hydrogen sulfide biosynthesis II (mammalian): 8, 10
- glucosylglycerol biosynthesis: 8, 4
- pyruvate fermentation to propanoate I: 8, 9
- 4-deoxy-L-threo-hex-4-enopyranuronate degradation: 8, 12
- PWY-8448: 8, 1
- glucose degradation (oxidative): 8, 4
- L-ascorbate biosynthesis VI (engineered pathway): 8, 2
- pyrimidine deoxyribonucleosides salvage: 8, 2
- iso-bile acids biosynthesis I: 8, 3
- bile acids 3-O-epimerization: 8, 3
- pyruvate fermentation to (R)-acetoin II: 7, 5
- flavin biosynthesis II (archaea): 7, 5
- NAD salvage pathway II (PNC IV cycle): 7, 6
- NAD salvage pathway V (PNC V cycle): 7, 4
- guanine and guanosine salvage II: 7, 4
- lactate fermentation to acetate, CO2 and hydrogen (Desulfovibrionales): 7, 11
- methylglyoxal degradation VI: 7, 14
- L-isoleucine biosynthesis V: 7, 3
- pyruvate fermentation to acetone: 7, 12
- isopropanol biosynthesis (engineered): 7, 12
- ethylene biosynthesis II (microbes): 7, 4
- D-galactose detoxification: 7, 3
- D-xylose degradation I: 7, 2
- indole-3-acetate biosynthesis III (bacteria): 7, 1
- indole-3-acetate biosynthesis IV (bacteria): 7, 1
- acrylonitrile degradation I: 7, 1
- L-aspartate degradation I: 7, 4
- L-aspartate biosynthesis: 7, 4
- L-aspartate degradation II: 7, 4
- sulfolactate degradation III: 7, 4
- (R)-cysteate degradation: 7, 4
- 6-hydroxymethyl-dihydropterin diphosphate biosynthesis IV (Plasmodium): 7, 2
- THRBIOSYN-GS: 7, 6
- photorespiration: 7, 6
- L-tryptophan biosynthesis: 7, 9
- rosmarinic acid biosynthesis I: 7, 5
- 1,5-anhydrofructose degradation: 7, 4
- glucosinolate biosynthesis from homomethionine: 7, 7
- glucosinolate biosynthesis from phenylalanine: 7, 7
- glutathione-mediated detoxification I: 7, 7
- glucosinolate biosynthesis from tryptophan: 7, 7
- glutathione-mediated detoxification II: 7, 7
- glucosinolate biosynthesis from tyrosine: 7, 7
- felinine and 3-methyl-3-sulfanylbutan-1-ol biosynthesis: 7, 7
- S-(6-hydroxy-4-methylhexan-4-yl)-L-cysteinylglycine degradation: 7, 7
- glucosinolate biosynthesis from dihomomethionine: 7, 7
- glucosinolate biosynthesis from trihomomethionine: 7, 7
- glucosinolate biosynthesis from tetrahomomethionine: 7, 7
- glucosinolate biosynthesis from pentahomomethionine: 7, 7
- glucosinolate biosynthesis from hexahomomethionine: 7, 7
- folate polyglutamylation: 7, 3
- phosphatidylcholine biosynthesis I: 7, 3
- D-fructuronate degradation: 7, 10
- inosine-5'-phosphate biosynthesis I: 7, 5
- L-leucine degradation IV (Stickland reaction): 7, 3
- pectin degradation II: 7, 4
- acrylate degradation: 7, 4
- propanoyl-CoA degradation II: 7, 4
- capsiconiate biosynthesis: 7, 5
- cob(II)yrinate a,c-diamide biosynthesis I (early cobalt insertion): 7, 5
- hydrogen production VI: 7, 8
- aerobic respiration II (cytochrome c) (yeast): 7, 12
- (aminomethyl)phosphonate degradation: 6, 5
- glyphosate degradation III: 6, 5
- glycolate and glyoxylate degradation I: 6, 7
- tetrapyrrole biosynthesis I (from glutamate): 6, 6
- NAD phosphorylation and transhydrogenation: 6, 1
- PWY-8148: 6, 1
- 3-hydroxypropanoate cycle: 6, 12
- glyoxylate assimilation: 6, 12
- reductive acetyl coenzyme A pathway I (homoacetogenic bacteria): 6, 6
- NAD de novo biosynthesis IV (anaerobic): 6, 4
- NAD de novo biosynthesis III: 6, 4
- autoinducer AI-2 biosynthesis I: 6, 2
- autoinducer AI-2 biosynthesis II (Vibrio): 6, 2
- methylglyoxal degradation V: 6, 7
- glycine betaine degradation I: 6, 4
- 2'-deoxy-alpha-D-ribose 1-phosphate degradation: 6, 6
- L-lysine fermentation to acetate and butanoate: 6, 17
- mevalonate pathway II (archaea): 6, 5
- ketogenesis: 6, 4
- UDP-alpha-D-glucose biosynthesis I: 6, 5
- drosopterin and aurodrosopterin biosynthesis: 6, 2
- L-lysine biosynthesis III: 6, 9
- L-cysteine biosynthesis I: 6, 11
- seleno-amino acid detoxification and volatilization I: 6, 8
- L-phenylalanine biosynthesis I: 6, 4
- L-phenylalanine biosynthesis III (cytosolic, plants): 6, 4
- L-lysine degradation XI (mammalian): 6, 8
- UDP-N-acetyl-D-galactosamine biosynthesis III: 6, 2
- mannitol degradation II: 6, 4
- streptomycin biosynthesis: 6, 3
- 3,6-anhydro-alpha-L-galactopyranose degradation: 6, 11
- biotin-carboxyl carrier protein assembly: 6, 6
- inosine-5'-phosphate biosynthesis III: 6, 5
- IMPSYN-HIGH-HCO3: 6, 4
- lactose degradation III: 6, 1
- phosphopantothenate biosynthesis I: 6, 3
- benzoate biosynthesis II (CoA-independent, non-beta-oxidative): 6, 5
- ethylene glycol degradation: 6, 10
- sorbitol biosynthesis II: 6, 1
- chorismate biosynthesis from 3-dehydroquinate: 6, 5
- FUCDEGRA-NP: 6, 11
- choline biosynthesis III: 6, 2
- phosphatidylcholine biosynthesis II: 6, 2
- estradiol biosynthesis I (via estrone): 6, 1
- bile acids deconjugation: 6, 1
- cob(II)yrinate a,c-diamide biosynthesis II (late cobalt incorporation): 6, 3
- ISOBILE-BIOSYN: 6, 4
- adenosylcobalamin biosynthesis from adenosylcobinamide-GDP I: 6, 2
- adeninyl adenosylcobamide biosynthesis from adenosylcobinamide-GDP: 6, 2
- 2-methyladeninyl adenosylcobamide biosynthesis from adenosylcobinamide-GDP: 6, 2
- 5-methoxy-6-methylbenzimidazolyl adenosylcobamide biosynthesis from adenosylcobinamide-GDP: 6, 2
- 5-methoxybenzimidazolyl adenosylcobamide biosynthesis from adenosylcobinamide-GDP: 6, 2
- 5-methylbenzimidazolyl adenosylcobamide biosynthesis from adenosylcobinamide-GDP: 6, 2
- 5-hydroxybenzimidazolyl adenosylcobamide biosynthesis from adenosylcobinamide-GDP: 6, 2
- benzimidazolyl adenosylcobamide biosynthesis from adenosylcobinamide-GDP: 6, 2
- acyl-[acyl-carrier protein] thioesterase pathway: 6, 3
- palmitoleate biosynthesis II (plants and bacteria): 6, 3
- mycobacterial sulfolipid biosynthesis: 6, 3
- succinate to cytochrome bo oxidase electron transfer: 6, 5
- NADH to fumarate electron transfer: 6, 5
- succinate to cytochrome bd oxidase electron transfer: 6, 5
- hydrogen to fumarate electron transfer: 6, 5
- glycerol-3-phosphate to fumarate electron transfer: 6, 5
- succinate to chytochrome c oxidase via cytochrome c6: 6, 5
- succinate to cytochrome c oxidase via plastocyanin: 6, 5
- succinate to plastoquinol oxidase: 6, 5
- phosphate acquisition: 5, 1
- adenosine ribonucleotides de novo biosynthesis: 5, 4
- coenzyme A biosynthesis I (prokaryotic): 5, 3
- C4 photosynthetic carbon assimilation cycle, NADP-ME type: 5, 7
- NAD biosynthesis from 2-amino-3-carboxymuconate semialdehyde: 5, 3
- reductive monocarboxylic acid cycle: 5, 5
- L-carnitine degradation III: 5, 8
- chitin degradation to ethanol: 5, 3
- L-threonine degradation V: 5, 3
- glycine betaine degradation III: 5, 3
- isoprene biosynthesis II (engineered): 5, 4
- mevalonate pathway IV (archaea): 5, 4
- mevalonate pathway I: 5, 4
- L-ornithine biosynthesis II: 5, 4
- ammonia assimilation cycle III: 5, 3
- L-asparagine biosynthesis III (tRNA-dependent): 5, 6
- trehalose degradation I (low osmolarity): 5, 6
- purine nucleobases degradation I (anaerobic): 5, 7
- nicotine biosynthesis: 5, 3
- Salmonella enterica serotype O:54 O antigen biosynthesis: 5, 4
- tetrahydromonapterin biosynthesis: 5, 1
- erythro-tetrahydrobiopterin biosynthesis I: 5, 1
- preQ0 biosynthesis: 5, 1
- threo-tetrahydrobiopterin biosynthesis: 5, 1
- toxoflavin biosynthesis: 5, 2
- L-lysine degradation V: 5, 8
- L-arginine biosynthesis IV (archaebacteria): 5, 6
- ARGSYN-SUCC-PWY: 5, 8
- L-methionine salvage from L-homocysteine: 5, 3
- L-phenylalanine biosynthesis II: 5, 4
- ethylene glycol biosynthesis (engineered): 5, 6
- mannitol cycle: 5, 3
- D-sorbitol degradation I: 5, 3
- PWY-8359: 5, 5
- putrescine degradation I: 5, 9
- 1,2-propanediol biosynthesis from lactate (engineered): 5, 7
- CDP-6-deoxy-D-gulose biosynthesis: 5, 2
- diethylphosphate degradation: 5, 1
- glycerophosphodiester degradation: 5, 3
- Entner-Doudoroff shunt: 5, 4
- N-acetyl-D-galactosamine degradation: 5, 6
- D-galactosamine and N-acetyl-D-galactosamine degradation: 5, 6
- 5-aminoimidazole ribonucleotide biosynthesis I: 5, 5
- pyrimidine ribonucleosides salvage II: 5, 1
- inosine-5'-phosphate biosynthesis II: 5, 3
- mono-trans, poly-cis decaprenyl phosphate biosynthesis: 5, 3
- PHLOROGLUCINOL-DEG-PWY: 5, 11
- rosmarinic acid biosynthesis II: 5, 5
- 4-nitrotoluene degradation I: 5, 5
- p-cymene degradation to p-cumate: 5, 5
- (-)-dehydrodiconiferyl alcohol degradation: 5, 5
- L-threonine degradation III (to methylglyoxal): 5, 3
- L-ascorbate biosynthesis IV (animals, D-glucuronate pathway): 5, 0
- PWY-8142: 5, 0
- pyrimidine ribonucleosides degradation: 5, 2
- dTDP-D-desosamine biosynthesis: 5, 7
- dTDP-N-acetylviosamine biosynthesis: 5, 7
- dTDP-alpha-D-mycaminose biosynthesis: 5, 10
- inulin degradation: 5, 4
- allantoin degradation to ureidoglycolate II (ammonia producing): 5, 3
- pinoresinol degradation: 5, 4
- atrazine degradation I (aerobic): 5, 1
- thiazole component of thiamine diphosphate biosynthesis I: 5, 10
- THIAZOLE-SYN-GS1: 5, 10
- poly-hydroxy fatty acids biosynthesis: 5, 1
- maresin biosynthesis: 5, 1
- linoleate metabolites biosynthesis: 5, 1
- arachidonate metabolites biosynthesis: 5, 1
- icosapentaenoate metabolites biosynthesis: 5, 1
- docosahexaenoate metabolites biosynthesis: 5, 1
- hydrogen production III: 5, 6
- hydrogen production VIII: 5, 6
- cyclopropane fatty acid (CFA) biosynthesis: 5, 2
- sterculate biosynthesis: 5, 2
- peptidoglycan maturation (meso-diaminopimelate containing): 5, 3
- superoxide radicals degradation: 4, 3
- PWY2: 4, 1
- urea cycle: 4, 5
- ARGDEGRAD-PWY2: 4, 3
- 4-amino-2-methyl-5-diphosphomethylpyrimidine biosynthesis II: 4, 1
- S-adenosyl-L-methionine cycle II: 4, 2
- spermidine biosynthesis I: 4, 2
- SO4ASSIM-PWY2: 4, 3
- adenine and adenosine salvage II: 4, 4
- 5'-deoxyadenosine degradation II: 4, 1
- PWY-5386-1: 4, 3
- L-rhamnose degradation II: 4, 9
- protocatechuate degradation I (meta-cleavage pathway): 4, 9
- L-threonine degradation I: 4, 8
- 2-aminoethylphosphonate degradation I: 4, 3
- L-threonine degradation IV: 4, 3
- methanogenesis from acetate: 4, 4
- cis-genanyl-CoA degradation: 4, 0
- mevalonate pathway III (archaea): 4, 3
- ammonia assimilation cycle II: 4, 2
- L-aspartate degradation II (aerobic): 4, 4
- L-aspartate degradation III (anaerobic): 4, 4
- L-ornithine biosynthesis I: 4, 5
- Escherichia coli serotype O:85/Salmonella enterica serotype O:17 O antigen biosynthesis: 4, 3
- Escherichia coli serotype O:1B/Salmonella enterica serotype O:42 O antigen biosynthesis: 4, 3
- 6-hydroxymethyl-dihydropterin diphosphate biosynthesis III (Chlamydia): 4, 2
- L-homoserine biosynthesis: 4, 4
- L-serine biosynthesis II: 4, 4
- L-cysteine biosynthesis VII (from S-sulfo-L-cysteine): 4, 2
- thiamine diphosphate biosynthesis III (Staphylococcus): 4, 1
- thiamine diphosphate biosynthesis IV (eukaryotes): 4, 1
- S-methyl-L-methionine cycle: 4, 2
- dimethylsulfoniopropanoate biosynthesis I (Wollastonia): 4, 5
- dimethylsulfoniopropanoate biosynthesis II (Spartina): 4, 5
- L-homocysteine biosynthesis: 4, 11
- seleno-amino acid detoxification and volatilization III: 4, 7
- L-methionine degradation II: 4, 7
- dimethyl sulfide biosynthesis from methionine: 4, 7
- L-phenylalanine degradation II (anaerobic): 4, 7
- L-tyrosine biosynthesis I: 4, 4
- 4-aminobutanoate degradation III: 4, 7
- traumatin and (Z)-3-hexen-1-yl acetate biosynthesis: 4, 4
- erythritol biosynthesis I: 4, 4
- erythritol biosynthesis II: 4, 4
- N-acetylglucosamine degradation I: 4, 2
- D-sorbitol biosynthesis I: 4, 1
- sucrose biosynthesis III: 4, 1
- pentose phosphate pathway (oxidative branch) I: 4, 1
- 2-methylcitrate cycle I: 4, 1
- 2-methylcitrate cycle II: 4, 1
- acrylate degradation II: 4, 3
- pyruvate fermentation to propanoate II (acrylate pathway): 4, 12
- anthranilate degradation II (aerobic): 4, 5
- 4-hydroxy-2(1H)-quinolone biosynthesis: 4, 5
- sedoheptulose bisphosphate bypass: 4, 3
- galactitol degradation: 4, 6
- lactose and galactose degradation I: 4, 13
- 5-aminoimidazole ribonucleotide biosynthesis II: 4, 4
- L-valine degradation III (oxidative Stickland reaction): 4, 3
- PWY-8184: 4, 3
- L-leucine degradation V (oxidative Stickland reaction): 4, 3
- all-trans-farnesol biosynthesis: 4, 2
- bisabolene biosynthesis (engineered): 4, 2
- myo-inositol degradation I: 4, 5
- 4-hydroxymandelate degradation: 4, 5
- 4-coumarate degradation (anaerobic): 4, 5
- D-arabinose degradation I: 4, 6
- beta-D-glucuronide and D-glucuronate degradation: 4, 3
- tetrahydrofolate biosynthesis II: 4, 2
- D-galactarate degradation I: 4, 3
- L-arabinose degradation I: 4, 3
- L-lactaldehyde degradation (anaerobic): 4, 6
- pyridoxal 5'-phosphate biosynthesis I: 4, 3
- L-lysine degradation II (L-pipecolate pathway): 4, 7
- L-arginine degradation IX (arginine:pyruvate transaminase pathway): 4, 11
- dTDP-3-acetamido-3,6-dideoxy-alpha-D-glucose biosynthesis: 4, 10
- ursodeoxycholate biosynthesis (bacteria): 4, 1
- PWY-8254: 4, 1
- 4-nitrophenol degradation I: 4, 4
- 4-hydroxyacetophenone degradation: 4, 4
- coenzyme A biosynthesis III (archaea): 4, 2
- tetrahydromethanopterin biosynthesis: 4, 2
- phenyl adenosylcobamide biosynthesis from adenosylcobinamide-GDP: 4, 1
- 4-methylphenyl adenosylcobamide biosynthesis from adenosylcobinamide-GDP: 4, 1
- adenosylcobalamin biosynthesis from adenosylcobinamide-GDP II: 4, 1
- ubiquinol-6 biosynthesis from 4-hydroxybenzoate (eukaryotic): 4, 1
- ubiquinol-7 biosynthesis (prokaryotic): 4, 1
- ubiquinol-9 biosynthesis (prokaryotic): 4, 1
- ubiquinol-10 biosynthesis (prokaryotic): 4, 1
- ubiquinol-8 biosynthesis (eukaryotic): 4, 1
- ubiquinol-9 biosynthesis (eukaryotic): 4, 1
- ubiquinol-10 biosynthesis (eukaryotic): 4, 1
- ubiquinol-7 biosynthesis (eukaryotic): 4, 1
- ubiquinol-8 biosynthesis (prokaryotic): 4, 1
- ubiquinol-6 biosynthesis from 4-aminobenzoate (yeast): 4, 1
- thiazole component of thiamine diphosphate biosynthesis II: 4, 8
- ferulate and sinapate biosynthesis: 4, 1
- diacylglycerol biosynthesis (PUFA enrichment in oilseed): 4, 1
- ricinoleate biosynthesis: 4, 1
- anandamide biosynthesis II: 4, 1
- palmitoyl ethanolamide biosynthesis: 4, 1
- methanol oxidation to formaldehyde IV: 3, 1
- pyruvate fermentation to acetate VIII: 3, 9
- tetrapyrrole biosynthesis II (from glycine): 3, 3
- ATP biosynthesis: 3, 31
- molybdenum cofactor biosynthesis: 3, 45